B_wexlerae (DriesClose/Validation-PaRMMoSaHN): NADH to fumarate electron transfer
Organism: an organism or community that the file does not name
6 reactions and 3 genes.

- Fumarate + Menaquinol 8 => Succinate + Menaquinone 8 in the cytosol. fumarate reductase (EC 1.3.5.1), encoded by (KMAKEL_05360 or KMAKEL_16890) and KMAKEL_10790.
- Succinate + Ubiquinone-8 => Fumarate + Ubiquinol-8 in the cytosol. fumarate reductase complex (i.e. FRD, involved in anaerobic respiration, repressed in aerobic respiration) (EC 1.3.5.1), encoded by KMAKEL_05360 or KMAKEL_16890.
- Fumarate + 2-Demethylmenaquinol 8 => Succinate + 2-Demethylmenaquinone 8 in the cytosol. fumarate reductase (EC 1.3.5.1), encoded by (KMAKEL_05360 or KMAKEL_16890) and KMAKEL_10790.
- Succinate + Ubiquinone-6 => Fumarate + Ubiquinol-6 in the cytosol. Succinic dehydrogenase (EC 1.3.5.1), encoded by KMAKEL_05360 or KMAKEL_16890.
- Fumarate [cytosol] + mql7 [extracellular space] <=> Succinate [cytosol] + Menaquinone 7 [extracellular space]. succinate dehydrogenase (menaquinol 7:0 proton) (EC 1.3.5.1), encoded by (KMAKEL_05360 or KMAKEL_16890) and KMAKEL_10790.
- Fumarate [cytosol] + methymenaquinol 7 [extracellular space] => Succinate [cytosol] + methylmenaquinone 7 [extracellular space]. succinate dehydrogenase (methylmenaquinol 7: 0proton) (EC 1.3.5.1), encoded by (KMAKEL_05360 or KMAKEL_16890) and KMAKEL_10790.